One subsystem of AGORA2 Streptococcus agalactiae GB00640, a genome-scale metabolic model of Streptococcus agalactiae GB00640, version 2.01: 27 reactions and 22 genes.

reaction | equation | compartment | EC | gene rule | PMID
alcophosphamide:NAD+ oxidoreductase | Aldophosphamide + H+ + NADH <=> Alcophosphamide + NAD+ | cytosol | - | SAG0334_RS115940 or QOR44_RS07990 or SAG0334_RS116730 or SAG0334_RS116735 | -
2-carboxybenzaldehyde dehydrogenase | H2O + NAD+ + o-Formylbenzoic acid <=> 2 H+ + NADH + Phthalate | cytosol | - | SAG0334_RS110860 or WP_000542442.1 | -
Cyanohydrin benzaldehyde-lyase | Cyanohydrin <=> hydrogen cyanide + Ketone | cytosol | - | WP_000934328.1 | -
cis-3-Chloro-2-propene-1-ol:NAD+ oxidoreductase | cis-3-Chloro-2-propene-1-ol + NAD+ <=> cis-3-Chloroallyl aldehyde + H+ + NADH | cytosol | - | SAG0334_RS116730 or QOR44_RS07990 or SAG0334_RS116735 or SAG0334_RS115940 | -
Cyromazine hydrolase | Cyclopropylmelamine + H2O + H+ <=> N-Cyclopropylammeline + Ammonium | cytosol | - | SAG0334_RS118340 | -
N-Cyclopropylammeline Hydrolase | N-Cyclopropylammeline + H2O + H+ <=> N-Cyclopropylammelide + Ammonium | cytosol | - | SAG0334_RS118340 | -
N-Cyclopropylammelide Hydrolase | N-Cyclopropylammelide + H2O + H+ <=> Cyanuric acid + Cyclopropylamine | cytosol | - | SAG0334_RS118340 | -
Dichloromethane chloride-lyase (chloride-hydrolysing) | Dichloromethane + H2O <=> 2 Hydrochloric Acid + formaldehyde | cytosol | - | SAG0334_RS113300 or WP_000149079.1 | -
formaldehyde:NAD+ oxidoreductase (mycothiol-formylating) | formaldehyde + Mycothiol + NAD+ <=> H+ + NADH + S-Formylmycothiol | cytosol | - | SAG0334_RS110860 or WP_000542442.1 | -
5-deoxy-5-fluorocytidine aminohydrolase | 5-Deoxy-5-fluorocytidine + H2O + H+ <=> 5-Deoxy-5-fluorouridine + Ammonium | cytosol | - | SAG0334_RS115545 | -
N-Formimino-L-aspartate hydroxylase | N-Formimino-L-aspartate <=> H2O + Imidazolone acetate | cytosol | - | SAG0334_RS118730 | -
5-fluorouridine monophosphate:diphosphate phospho-alpha-D-ribosyl-transferase | 5-Fluorouracil + H+ + 5-Phospho-alpha-D-ribose 1-diphosphate <=> 5-Fluorouridine monophosphate + Diphosphate | cytosol | - | WP_000220673.1 or SAG0334_RS116590 | -
2-Hydroxy-cyclohexan-1-one amidohydrolase | epsilon-Caprolactam + H2O <=> 6-Aminohexanoate | cytosol | - | SAG0334_RS118730 | -
Trichloroethanol:NAD+ Oxidoreductase | Chloral Hydrate + H+ + NADH => Trichloroethanol + H2O + NAD+ | cytosol | 1.1.1.1 | SAG0334_RS115940 or SAG0334_RS116735 or QOR44_RS07990 or SAG0334_RS116730 | -
4-Hydroxymethylsalicylaldehyde: NAD+ Oxidoreductase | 2-Hydroxy-4-hydroxymethyl-benzaldehyde + H2O + NAD+ <=> 4-Hydroxymethylsalicylate + 2 H+ + NADH | cytosol | - | WP_000542442.1 or SAG0334_RS110860 | -
1-Hydroxy-2-naphthaldehyde: NAD+ Oxidoreductase | 1-Hydroxy-2-naphthaldehyde + H2O + NAD+ <=> 1-Hydroxy-2-naphthoate + 2 H+ + NADH | cytosol | - | SAG0334_RS110860 or WP_000542442.1 | -
4-hydroxy-5-phenyltetrahydro-1,3-oxazin-2-one:NAD+ oxidoreductase | 4-Hydroxy-5-phenyltetrahydro-1,3-oxazin-2-one + NAD+ <=> 5-Phenyl-1,3-oxazinane-2,4-dione + H+ + NADH | cytosol | - | SAG0334_RS115940 or SAG0334_RS116730 or QOR44_RS07990 or SAG0334_RS116735 | -
ATP:5-methyldeoxycytidine-5-phosphate phosphotransferase | ATP + Deoxy-5-methylcytidylate <=> 5-Methyldeoxycytidine diphosphate + ADP | cytosol | - | pyrH | -
3-Methylsalicylaldehyde: NAD+ Oxidoreductase | H2O + 2-Hydroxy-3-methylbenzaldehyde + NAD+ <=> 3-Methylsalicylate + 2 H+ + NADH | cytosol | - | SAG0334_RS110860 or WP_000542442.1 | -
1-Naphthaldehyde: NAD+ Oxidoreductase | 1-Naphthaldehyde + H2O + NAD+ <=> alpha-Naphthoic acid + 2 H+ + NADH | cytosol | - | SAG0334_RS110860 or WP_000542442.1 | -
2-Naphthaldehyde: NAD+ Oxidoreductase | 2-Naphthaldehyde + H2O + NAD+ <=> beta-Naphthoic acid + 2 H+ + NADH | cytosol | - | WP_000542442.1 or SAG0334_RS110860 | -
2-phenyl-1,3-propanediol monocarbamate:NAD+ oxidoreductase | 2-Phenyl-1,3-propanediol monocarbamate + NAD+ <=> 3-Carbamoyl-2-phenylpropionaldehyde + H+ + NADH | cytosol | - | SAG0334_RS116735 or SAG0334_RS116730 or QOR44_RS07990 or SAG0334_RS115940 | -
ATP:streptomycin 6-phosphotransferase | ATP + Streptomycin <=> ADP + Streptomycin 6-phosphate | cytosol | - | QOR44_RS08895 or SAG0334_RS113890 | -
Triacetolactone lactonohydrolase | H2O + Triacetate lactone <=> Triacetate | cytosol | - | SAG0334_RS116665 | -
trans-3-Chloro-2-propene-1-ol:NAD+ oxidoreductase | NAD+ + trans-3-Chloro-2-propene-1-ol <=> H+ + NADH + trans-3-Chloroallyl aldehyde | cytosol | - | QOR44_RS07990 or SAG0334_RS116730 or SAG0334_RS116735 or SAG0334_RS115940 | -
6-thioinosine 5-monophosphate:NAD+ oxidoreductase | 6-Thioinosine 5-monophosphate + H2O + NAD+ <=> 6-Thioxanthine 5-monophosphate + H+ + NADH | cytosol | - | guaB | -
ATP:viomycin O-phosphotransferase | ATP + Viomycin <=> ADP + H+ + O-Phosphoviomycin | cytosol | - | WP_000833755.1 or WP_000744288.1 or SAG0334_RS119215 | -

Genes: SAG0334_RS115940, QOR44_RS07990, SAG0334_RS116730, SAG0334_RS116735, SAG0334_RS110860, WP_000542442.1, WP_000934328.1, SAG0334_RS118340, SAG0334_RS113300, WP_000149079.1, SAG0334_RS115545, SAG0334_RS118730, WP_000220673.1, SAG0334_RS116590, pyrH, QOR44_RS08895, SAG0334_RS113890, SAG0334_RS116665, guaB, WP_000833755.1, WP_000744288.1, SAG0334_RS119215

Subsystem: Xenobiotics metabolism